One subsystem of EMBL GEMs Brevundimonas bacteroides DSM 4726, a genome-scale metabolic model of Brevundimonas bacteroides DSM 4726: 6 reactions and 4 genes.
The model file names no subsystems; reactions are grouped by the subsystem or pathway that their identifiers have in BiGG, VMH, KEGG or MetaCyc, so a group may be only a fragment of its pathway.

1. Acyl Carrier Protein Synthase, EC 3.6.1.-
   CoA + H2O => 2 H+ + Pantetheine 4'-phosphate + Adenosine 3',5'-bisphosphate  (cytosol)
   Genes: WP_029415697.1

2. Oxygen Independent coproporphyrinogen-III oxidase
   2 S-Adenosyl-L-methionine + Coproporphyrinogen III + 2 NADPH + 2 Ferredoxin (oxidized form 4:2) => 2 CO2 + 2 5'-Deoxyadenosine + 2 H+ + 2 L-Methionine + 2 NADP+ + Protoporphyrinogen IX + 2 Ferredoxin (reduced form 4:2)  (cytosol)
   Genes: WP_029418293.1

3. Hydroxymethylpyrimidine kinase (CTP)
   4-Amino-5-hydroxymethyl-2-methylpyrimidine + CTP => 4-Amino-2-methyl-5-phosphomethylpyrimidine + CDP + H+  (cytosol)
   Genes: WP_029417371.1

4. Hydroxymethylpyrimidine kinase (UTP)
   4-Amino-5-hydroxymethyl-2-methylpyrimidine + UTP => 4-Amino-2-methyl-5-phosphomethylpyrimidine + H+ + UDP  (cytosol)
   Genes: WP_029417371.1

5. Hydroxymethylpyrimidine kinase (GTP)
   4-Amino-5-hydroxymethyl-2-methylpyrimidine + GTP => 4-Amino-2-methyl-5-phosphomethylpyrimidine + GDP + H+  (cytosol)
   Genes: WP_029417371.1

6. Phosphopantothenate-cysteine ligase, EC 6.3.2.5
   D-4'-Phosphopantothenate + CTP + L-Cysteine => N-((R)-4-Phosphopantothenoyl)-L-cysteine + CDP + H+ + Phosphate  (cytosol)
   Genes: WP_035294420.1

Genes: WP_029415697.1, WP_029418293.1, WP_029417371.1, WP_035294420.1

Subsystem: Vitamins and Cofactor Biosynthesis